One subsystem of ModelinRefCondition_met_L_c (bgoli/cbmpy-dev), a genome-scale metabolic model of an organism or community that the file does not name: 5 reactions.
The model file names no subsystems; reactions are grouped by the subsystem or pathway that their identifiers have in BiGG, VMH, KEGG or MetaCyc, so a group may be only a fragment of its pathway.

reaction | equation | compartment | EC | gene rule | PMID
2-dehydro-3-deoxy-phosphogluconate aldolase | 4-Hydroxy-2-oxoglutarate <-> Pyruvate + Glyoxylate | cytosol | 4.1.3.16, 4.1.3.42 | - | -
serine-glyoxilate aminotransferase | Glyoxylate + L-Serine <-> Glycine + Hydroxypyruvate | cytosol | 2.6.1.45 | - | -
glyoxylate dehydrogenase | O2 + H2O + Glyoxylate <-> H+ + Hydrogen peroxide + Oxalate | cytosol | 1.2.3.5 | - | -
Glycolate oxidase | O2 + Glycolate -> Hydrogen peroxide + Glyoxylate | cytosol | 1.1.3.15 | - | -
Formate Dehydrogenase (ferrocytochrome c6) (periplasm) | 2 Ferricytochrome c6 [periplasm] + Formate [cytosol] -> H+ [cytosol] + CO2 [cytosol] + 2 Ferrocytochrome c6 [periplasm] | several | - | - | -

Subsystem: Glyoxylate and dicarboxylate metabolism